1235800.0 (lanl/friendlyNets): Folate biosynthesis
Organism: Lachnospiraceae bacterium 10-1
10 reactions and 6 genes.
The model file names no subsystems; reactions are grouped by the subsystem or pathway that their identifiers have in BiGG, VMH, KEGG or MetaCyc, so a group may be only a fragment of its pathway.

1. ATP:2-amino-4-hydroxy-6-hydroxymethyl-7,8-dihydropteridine 6'-pyrophosphotransferase (rxn02503_c0), EC 2.7.6.3
   6-hydroxymethyl dihydropterin + ATP → AMP + H+ + 2-Amino-4-hydroxy-6-hydroxymethyl-7-8-dihydropteridinediphosphate  (cytosol)
   Genes: EOS78255.1

2. 2-amino-4-hydroxy-6-hydroxymethyl-7,8-dihydropteridine-diphosphate:4-aminobenzoate 2-amino-4-hydroxydihydropteridine-6-methenyltransferase (rxn02201_c0), EC 2.5.1.15
   ABEE + 2-Amino-4-hydroxy-6-hydroxymethyl-7-8-dihydropteridinediphosphate → PPi + H+ + Dihydropteroate  (cytosol)
   Genes: EOS78255.1 or EOS78256.1

3. 2-amino-4-hydroxy-6-hydroxymethyl-7,8-dihydropteridine:4-aminobenzoate 2-amino-4-hydroxydihydropteridine-6-methenyltransferase (rxn02200_c0), EC 2.5.1.15
   ABEE + 6-hydroxymethyl dihydropterin ⇌ H2O + Dihydropteroate  (cytosol)
   Genes: EOS78255.1 or EOS78256.1

4. 7,8-dihydropteroate:L-glutamate ligase (ADP-forming) (rxn01603_c0), EC 6.3.2.12, 6.3.2.17
   ATP + L-Glutamate + Dihydropteroate → ADP + Phosphate + H+ + Dihydrofolate  (cytosol)
   Genes: (EOS78259.1 or EOS77507.1) and (EOS78259.1 or EOS77507.1)

5. GTP 8,9-hydrolase (rxn00302_c0), EC 3.5.4.16
   H2O + GTP → Formamidopyrimidine nucleoside triphosphate  (cytosol)
   Genes: EOS78258.1

6. formamidopyrimidine nucleoside triphosphate amidohydrolase (rxn03419_c0), EC 3.5.4.16
   Formamidopyrimidine nucleoside triphosphate + H2O ⇌ Formate + 2,5-Diaminopyrimidine nucleoside triphosphate + H+  (cytosol)
   Genes: EOS78258.1

7. 2,5-Diaminopyrimidine nucleoside triphosphate mutase (rxn03421_c0), EC 3.5.4.16
   2,5-Diaminopyrimidine nucleoside triphosphate ⇌ 2,5-Diamino-6-(5'-triphosphoryl-3',4'-trihydroxy-2'-oxopentyl)- amino-4-oxopyrimidine  (cytosol)
   Genes: EOS78258.1

8. 2-Amino-4-hydroxy-6-(erythro-1,2,3-trihydroxypropyl) dihydropteridine triphosphate hydrolase (rxn03174_c0), EC 3.5.4.16
   2,5-Diamino-6-(5'-triphosphoryl-3',4'-trihydroxy-2'-oxopentyl)- amino-4-oxopyrimidine → 7,8-Dihydroneopterin 3'-triphosphate + H2O  (cytosol)
   Genes: EOS78258.1

9. 2-Amino-4-hydroxy-6-(erythro-1,2,3-trihydroxypropyl) dihydropteridine triphosphate phosphohydrolase (alkaline optimum) (rxn03167_c0), EC 3.1.3.1
   3 H2O + 7,8-Dihydroneopterin 3'-triphosphate → Dihydroneopterin + 3 Phosphate + 3 H+  (cytosol)
   Genes: EOS78257.1

10. Tetrahydrofolate:L-glutamate gamma-ligase (ADP-forming) (rxn00689_c0), EC 6.3.2.17
   ATP + L-Glutamate + Tetrahydrofolate → THF-L-glutamate + ADP + Phosphate + H+  (cytosol)
   Genes: EOS78259.1 or EOS77507.1